Pathway: Metabolic pathways - Bartonella apis (part 5 of 7)
KEGG pathway bapi01100
Organism: Bartonella apis (Prokaryotes > Bacteria > Alphaproteobacteria > Bartonella)
Projected from a reference pathway through KEGG orthologs, so not all of it need apply to this organism.

Further reactions:
  Acetoacetyl-CoA <=> (S)-3-Hydroxybutanoyl-CoA. (S)-3-Hydroxybutanoyl-CoA + NADP+ <=> Acetoacetyl-CoA + NADPH + H+ (R01976, EC 1.1.1.157). Catalysed by 3-hydroxybutyryl-CoA dehydrogenase: BBC0122_000160.
  3-Oxopropanoate <=> beta-Alanine. L-Alanine + 3-Oxopropanoate <=> Pyruvate + beta-Alanine (R00907, EC 2.6.1.18). Catalysed by beta-alanine--pyruvate transaminase: BBC0122_013220.
  3-Oxopropanoate <=> beta-Alanine. beta-Alanine + 2-Oxoglutarate <=> 3-Oxopropanoate + L-Glutamate (R00908, EC 2.6.1.19). Catalysed by 4-aminobutyrate aminotransferase: BBC0122_003970; 4-aminobutyrate aminotransferase / (S)-3-amino-2-methylpropionate transaminase / 5-aminovalerate transaminase: BBC0122_004470.
  Propanoyl-CoA <=> Propanoyl phosphate. Propanoyl-CoA + Orthophosphate <=> Propanoyl phosphate + CoA (R00921, EC 2.3.1.8). Catalysed by phosphate acetyltransferase: BBC0122_023280.
  Propanoyl-CoA <=> 2-Methylacetoacetyl-CoA. Propanoyl-CoA + Acetyl-CoA <=> CoA + 2-Methylacetoacetyl-CoA (R00927, EC 2.3.1.16). Catalysed by acetyl-CoA acyltransferase: BBC0122_004560.
  L-Glutamate <=> L-Glutamine. L-Glutamine + H2O <=> L-Glutamate + Ammonia (R00256, EC 3.5.1.2, 6.3.5.5). Catalysed by carbamoyl-phosphate synthase large subunit: BBC0122_016060; carbamoyl-phosphate synthase small subunit: BBC0122_016030; phosphoribosylformylglycinamidine synthase subunit PurQ / glutaminase: BBC0122_012610.
  L-Glutamate <=> D-Glutamate (R00260, EC 5.1.1.3). Catalysed by glutamate racemase: BBC0122_012690, BBC0122_022020.
  2-Oxoglutarate <=> L-Glutamate. 2 L-Glutamate + NADP+ <=> L-Glutamine + 2-Oxoglutarate + NADPH + H+ (R00114, EC 1.4.1.13). Catalysed by glutamate synthase (NADPH) large chain: BBC0122_010480; glutamate synthase (NADPH) small chain: BBC0122_010490.
  L-Glutamate <=> (S)-1-Pyrroline-5-carboxylate. (S)-1-Pyrroline-5-carboxylate + NAD+ + 2 H2O <=> L-Glutamate + NADH + H+ (R00707, EC 1.2.1.88). Catalysed by RHH-type transcriptional regulator, proline utilization regulon repressor / proline dehydrogenase / delta 1-pyrroline-5-carboxylate dehydrogenase: BBC0122_021530.
  Glyoxylate <=> Glycolate. Glycolate + NADP+ <=> Glyoxylate + NADPH + H+ (R00465, EC 1.1.1.79). Catalysed by glyoxylate/hydroxypyruvate reductase: BBC0122_024280.
  (4R)-4-Hydroxy-2-oxoglutarate <=> L-erythro-4-Hydroxyglutamate. L-erythro-4-Hydroxyglutamate + 2-Oxoglutarate <=> (4R)-4-Hydroxy-2-oxoglutarate + L-Glutamate (R05052, EC 2.6.1.1). Catalysed by aspartate aminotransferase: BBC0122_016190.
  L-erythro-4-Hydroxyglutamate <=> L-1-Pyrroline-3-hydroxy-5-carboxylate. L-1-Pyrroline-3-hydroxy-5-carboxylate + NAD+ + 2 H2O <=> L-erythro-4-Hydroxyglutamate + NADH + H+ (R04444, EC 1.2.1.88). Catalysed by RHH-type transcriptional regulator, proline utilization regulon repressor / proline dehydrogenase / delta 1-pyrroline-5-carboxylate dehydrogenase: BBC0122_021530.
  L-erythro-4-Hydroxyglutamate <=> L-1-Pyrroline-3-hydroxy-5-carboxylate. L-1-Pyrroline-3-hydroxy-5-carboxylate + NADP+ + 2 H2O <=> L-erythro-4-Hydroxyglutamate + NADPH + H+ (R04445, EC 1.2.1.88). Catalysed by RHH-type transcriptional regulator, proline utilization regulon repressor / proline dehydrogenase / delta 1-pyrroline-5-carboxylate dehydrogenase: BBC0122_021530.
  L-erythro-4-Hydroxyglutamate <=> L-4-Hydroxyglutamate semialdehyde. L-erythro-4-Hydroxyglutamate + NADH + H+ <=> L-4-Hydroxyglutamate semialdehyde + NAD+ + H2O (R05051, EC 1.2.1.88). Catalysed by RHH-type transcriptional regulator, proline utilization regulon repressor / proline dehydrogenase / delta 1-pyrroline-5-carboxylate dehydrogenase: BBC0122_021530.
  (4R)-4-Hydroxy-2-oxoglutarate <=> L-erythro-4-Hydroxyglutamate. D-Aspartate + (4R)-4-Hydroxy-2-oxoglutarate <=> Oxaloacetate + L-erythro-4-Hydroxyglutamate (R05053, EC 2.6.1.21). Catalysed by D-alanine transaminase: BBC0122_024270.
  Glycolaldehyde <=> Glycolate. Glycolaldehyde + NAD+ + H2O <=> Glycolate + NADH + H+ (R01333, EC 1.2.1.21). Catalysed by lactaldehyde dehydrogenase / glycolaldehyde dehydrogenase: BBC0122_005920.
  Pyridoxine <=> Pyridoxine phosphate. ATP + Pyridoxine <=> ADP + Pyridoxine phosphate (R01909, EC 2.7.1.35). Catalysed by pyridoxine kinase: BBC0122_023830.
  Pyruvate <=> (S)-Lactate. (S)-Lactate + 2 Ferricytochrome c <=> Pyruvate + 2 Ferrocytochrome c + 2 H+ (R00196, EC 1.1.2.3). Catalysed by L-lactate dehydrogenase (cytochrome): BBC0122_020220, BBC0122_020860.
  Acetate <=> Acetyl-CoA. ATP + Acetate + CoA <=> ADP + Acetyl-CoA + Orthophosphate (R00229, EC 6.2.1.13). Catalysed by acetate---CoA ligase (ADP-forming): BBC0122_015000.
  Acetate <=> Acetyl adenylate. ATP + Acetate <=> Diphosphate + Acetyl adenylate (R00316, EC 6.2.1.1). Catalysed by acetyl-CoA synthetase: BBC0122_023260.
  Acetyl adenylate <=> Acetyl-CoA. Acetyl adenylate + CoA <=> AMP + Acetyl-CoA (R00236, EC 6.2.1.1). Catalysed by acetyl-CoA synthetase: BBC0122_023260.
  Acetaldehyde <=> Acetate. Acetaldehyde + NAD+ + H2O <=> Acetate + NADH + H+ (R00710, EC 1.2.1.3). Catalysed by aldehyde dehydrogenase (NAD+): BBC0122_021570; alcohol / (R,R)-butanediol / aldehyde dehydrogenase: BBC0122_005930.
  alpha-D-Ribose 1,2-cyclic phosphate 5-phosphate <=> D-Ribose 1,5-bisphosphate. alpha-D-Ribose 1,2-cyclic phosphate 5-phosphate + H2O <=> D-Ribose 1,5-bisphosphate (R10205, EC 3.1.4.55). Catalysed by phosphoribosyl 1,2-cyclic phosphate phosphodiesterase: BBC0122_011720.
  D-Ribose 1,5-bisphosphate <=> 5-Phospho-alpha-D-ribose 1-diphosphate. D-Ribose 1,5-bisphosphate + ATP <=> 5-Phospho-alpha-D-ribose 1-diphosphate + ADP (R06836, EC 2.7.4.23). Catalysed by ribose 1,5-bisphosphokinase: BBC0122_005590.
  Methylglyoxal <=> Pyruvate. Methylglyoxal + NAD+ + H2O <=> Pyruvate + NADH + H+ (R00203, EC 1.2.1.22). Catalysed by lactaldehyde dehydrogenase / glycolaldehyde dehydrogenase: BBC0122_005920.
  Pyruvate <=> (R)-Lactate. (R)-Lactate + 2 Ferricytochrome c <=> Pyruvate + 2 Ferrocytochrome c + 2 H+ (R00197, EC 1.1.2.4). Catalysed by D-lactate dehydrogenase (cytochrome): BBC0122_006040, BBC0122_006060.
  Pyruvate <=> Acetyl-CoA. Pyruvate + CoA + NAD+ <=> Acetyl-CoA + CO2 + NADH + H+ (R00209, EC 1.2.1.104). Catalysed by pyruvate dehydrogenase E1 component subunit alpha: BBC0122_009280; pyruvate dehydrogenase E1 component subunit beta: BBC0122_009290; dihydrolipoyl dehydrogenase: BBC0122_009320, BBC0122_024480; pyruvate dehydrogenase E2 component (dihydrolipoyllysine-residue acetyltransferase): BBC0122_009300.
  Pyruvate <=> L-Cysteine. L-Cysteine + H2O <=> Hydrogen sulfide + Pyruvate + Ammonia (R00782, EC 4.4.1.13, 4.4.1.28). Catalysed by cysteine-S-conjugate beta-lyase: BBC0122_011990; L-cysteine desulfidase: BBC0122_002590.
  L-Cystine <=> Thiocysteine. L-Cystine + H2O <=> Pyruvate + Ammonia + Thiocysteine (R02408, EC 4.4.1.13). Catalysed by cysteine-S-conjugate beta-lyase: BBC0122_011990.
  L-Cysteate <=> 3-Sulfopyruvate. L-Cysteate + 2-Oxoglutarate <=> 3-Sulfopyruvate + L-Glutamate (R02433, EC 2.6.1.1). Catalysed by aspartate aminotransferase: BBC0122_016190.
  Pyruvate <=> D-Alanine. D-Alanine + 2-Oxoglutarate <=> Pyruvate + D-Glutamate (R01148, EC 2.6.1.21). Catalysed by D-alanine transaminase: BBC0122_024270.
  D-Alanine <=> D-Alanyl-D-alanine. ATP + 2 D-Alanine <=> ADP + Orthophosphate + D-Alanyl-D-alanine (R01150, EC 6.3.2.4). Catalysed by D-alanine-D-alanine ligase: BBC0122_015350.
  Pyruvate <=> D-Alanine. D-Amino acid + Pyruvate <=> 2-Oxo acid + D-Alanine (R01344, EC 2.6.1.21). Catalysed by D-alanine transaminase: BBC0122_024270.
  Pyruvate <=> Mercaptopyruvate. Mercaptopyruvate + Thioredoxin <=> Hydrogen sulfide + Pyruvate + Thioredoxin disulfide (R03105, EC 2.8.1.2). Catalysed by thiosulfate/3-mercaptopyruvate sulfurtransferase: BBC0122_014620.
  Pyruvate <=> Acetate. Pyruvate + Ubiquinone + H2O <=> Acetate + Ubiquinol + CO2 (R03145, EC 1.2.5.1). Catalysed by pyruvate dehydrogenase (quinone): BBC0122_015210.
  3-Sulfinylpyruvate <=> 3-Sulfino-L-alanine. 3-Sulfino-L-alanine + 2-Oxoglutarate <=> 3-Sulfinylpyruvate + L-Glutamate (R02619, EC 2.6.1.1). Catalysed by aspartate aminotransferase: BBC0122_016190.
  L-Cysteine + [Enzyme]-cysteine <=> [Enzyme]-S-sulfanylcysteine. [Enzyme]-cysteine + L-Cysteine <=> [Enzyme]-S-sulfanylcysteine + L-Alanine (R07460, EC 2.8.1.7). Catalysed by cysteine desulfurase: BBC0122_011140.
  Mercaptopyruvate <=> L-Cysteine. L-Cysteine + 2-Oxoglutarate <=> Mercaptopyruvate + Glutamate (R00896, EC 2.6.1.1). Catalysed by aspartate aminotransferase: BBC0122_016190.
  Phosphoenolpyruvate <=> Pyruvate. Nucleoside triphosphate + Pyruvate <=> NDP + Phosphoenolpyruvate (R02320, EC 2.7.1.40). Catalysed by pyruvate kinase: BBC0122_022830.
  Glyoxylate <=> Glycolate. Glycolate + NAD+ <=> Glyoxylate + NADH + H+ (R00717, EC 1.1.1.26). Catalysed by glyoxylate reductase: BBC0122_000150.
  2-Oxoglutarate <=> Succinyl-CoA. 2-Oxoglutarate + CoA + NAD+ <=> Succinyl-CoA + CO2 + NADH + H+ (R08549, EC 1.2.1.105). Catalysed by 2-oxoglutarate dehydrogenase E1 component: BBC0122_024520; dihydrolipoyl dehydrogenase: BBC0122_009320, BBC0122_024480; 2-oxoglutarate dehydrogenase E2 component (dihydrolipoamide succinyltransferase): BBC0122_024510.
  D-Glutamate <=> D-Glutamine. D-Glutamine + H2O <=> D-Glutamate + Ammonia (R01579, EC 3.5.1.2). Catalysed by phosphoribosylformylglycinamidine synthase subunit PurQ / glutaminase: BBC0122_012610.
  (3S)-Citramalyl-CoA <=> Itaconyl-CoA. (3S)-Citramalyl-CoA <=> Itaconyl-CoA + H2O (R02491, EC 4.2.1.56). Catalysed by itaconyl-CoA hydratase / mesaconyl-C4 CoA hydratase: BBC0122_004680.
  Succinate semialdehyde <=> 2,4-Dihydroxyhept-2-enedioate. Succinate semialdehyde + Pyruvate <=> 2,4-Dihydroxyhept-2-enedioate (R01647, EC 4.1.2.52). Catalysed by 4-hydroxy-2-oxoheptanedioate aldolase: BBC0122_003820.
  4-Hydroxybutanoic acid <=> Succinate semialdehyde. 4-Hydroxybutanoic acid + NAD+ <=> Succinate semialdehyde + NADH + H+ (R01644, EC 1.1.1.61). Catalysed by 4-hydroxybutyrate dehydrogenase: BBC0122_006250.
  (S)-Methylmalonate semialdehyde <=> Propanoyl-CoA. (S)-Methylmalonate semialdehyde + CoA + NAD+ <=> Propanoyl-CoA + CO2 + NADH + H+ (R00935, EC 1.2.1.27). Catalysed by malonate-semialdehyde dehydrogenase (acetylating) / methylmalonate-semialdehyde dehydrogenase: BBC0122_003920.
  (S)-Methylmalonate semialdehyde <=> Methylmalonate. (S)-Methylmalonate semialdehyde + NAD+ + H2O <=> Methylmalonate + NADH + H+ (R03869, EC 1.2.1.3). Catalysed by aldehyde dehydrogenase (NAD+): BBC0122_021570.
  (S)-Methylmalonate semialdehyde <=> L-3-Aminoisobutanoate. L-Alanine + (S)-Methylmalonate semialdehyde <=> Pyruvate + L-3-Aminoisobutanoate (R04187, EC 2.6.1.18). Catalysed by beta-alanine--pyruvate transaminase: BBC0122_013220.
  (S)-Methylmalonate semialdehyde <=> L-3-Aminoisobutanoate. L-3-Aminoisobutanoate + 2-Oxoglutarate <=> (S)-Methylmalonate semialdehyde + L-Glutamate (R04188, EC 2.6.1.22). Catalysed by 4-aminobutyrate aminotransferase / (S)-3-amino-2-methylpropionate transaminase / 5-aminovalerate transaminase: BBC0122_004470.
  D-Phenylalanine <=> Phenylpyruvate. D-Phenylalanine + H2O + Quinone <=> Phenylpyruvate + Ammonia + Hydroquinone (R01374, EC 1.4.5.1). Catalysed by D-amino-acid dehydrogenase: BBC0122_004130, BBC0122_020890.
  D-Phenylalanine <=> Phenylpyruvate. D-Phenylalanine + 2-Oxoglutarate <=> Phenylpyruvate + D-Glutamate (R01582, EC 2.6.1.21). Catalysed by D-alanine transaminase: BBC0122_024270.
  3-Fumarylpyruvate <=> Fumarate + Pyruvate. 3-Fumarylpyruvate + H2O <=> Fumarate + Pyruvate (R01085, EC 3.7.1.20). Catalysed by fumarylpyruvate hydrolase: BBC0122_000120.
  Feruloyl-CoA <=> 4-Hydroxy-3-methoxyphenyl-beta-hydroxypropanoyl-CoA. Feruloyl-CoA + H2O <=> 4-Hydroxy-3-methoxyphenyl-beta-hydroxypropanoyl-CoA (R05772, EC 4.1.2.61). Catalysed by feruloyl-CoA hydratase/lyase: BBC0122_015010.
  4-Hydroxy-3-methoxyphenyl-beta-hydroxypropanoyl-CoA <=> 4-Hydroxy-3-methoxy-benzaldehyde. 4-Hydroxy-3-methoxyphenyl-beta-hydroxypropanoyl-CoA <=> 4-Hydroxy-3-methoxy-benzaldehyde + Acetyl-CoA (R05773, EC 4.1.2.61). Catalysed by feruloyl-CoA hydratase/lyase: BBC0122_015010.
  Itaconate <=> Itaconyl-CoA. ATP + Itaconate + CoA <=> ADP + Orthophosphate + Itaconyl-CoA (R02404, EC 6.2.1.5). Catalysed by succinyl-CoA synthetase alpha subunit: BBC0122_024530; succinyl-CoA synthetase beta subunit: BBC0122_024540.
  GTP <=> GMP. GTP + H2O <=> GMP + Diphosphate (R00426, EC 3.6.1.9). Catalysed by nucleoside triphosphate diphosphatase: BBC0122_010530.
  GTP <=> Guanosine 3'-diphosphate 5'-triphosphate. ATP + GTP <=> AMP + Guanosine 3'-diphosphate 5'-triphosphate (R00429, EC 2.7.6.5). Catalysed by GTP diphosphokinase / guanosine-3',5'-bis(diphosphate) 3'-diphosphatase: BBC0122_008260.
  Guanosine 3'-diphosphate 5'-triphosphate <=> Guanosine 3',5'-bis(diphosphate). Guanosine 3'-diphosphate 5'-triphosphate + H2O <=> Guanosine 3',5'-bis(diphosphate) + Orthophosphate (R03409, EC 3.6.1.11, 3.6.1.40). Catalysed by exopolyphosphatase / guanosine-5'-triphosphate,3'-diphosphate pyrophosphatase: BBC0122_005620, BBC0122_011900.
  Guanosine 3',5'-bis(diphosphate) <=> GDP. Guanosine 3',5'-bis(diphosphate) + H2O <=> GDP + Diphosphate (R00336, EC 3.1.7.2). Catalysed by GTP diphosphokinase / guanosine-3',5'-bis(diphosphate) 3'-diphosphatase: BBC0122_008260.
  GDP <=> GTP. GTP + Pyruvate <=> GDP + Phosphoenolpyruvate (R00430, EC 2.7.1.40). Catalysed by pyruvate kinase: BBC0122_022830.
  Guanine <=> GMP. GMP + Diphosphate <=> Guanine + 5-Phospho-alpha-D-ribose 1-diphosphate (R01229, EC 2.4.2.22, 2.4.2.8). Catalysed by hypoxanthine phosphoribosyltransferase: BBC0122_023300; xanthine phosphoribosyltransferase: BBC0122_011640.
  Xanthine <=> Xanthosine 5'-phosphate. Xanthosine 5'-phosphate + Diphosphate <=> Xanthine + 5-Phospho-alpha-D-ribose 1-diphosphate (R02142, EC 2.4.2.22, 2.4.2.8). Catalysed by hypoxanthine phosphoribosyltransferase: BBC0122_023300; xanthine phosphoribosyltransferase: BBC0122_011640.
  Xanthosine 5'-phosphate <=> Xanthosine. Xanthosine 5'-phosphate + H2O <=> Xanthosine + Orthophosphate (R02719, EC 3.1.3.5). Catalysed by 5'/3'-nucleotidase: BBC0122_009070.
  dGTP <=> dGMP. dGTP + H2O <=> dGMP + Diphosphate (R01855, EC 3.6.1.-). Catalysed by XTP/dITP diphosphohydrolase: BBC0122_000530.
  dGTP <=> Deoxyguanosine. dGTP + H2O <=> Deoxyguanosine + Triphosphate (R01856, EC 3.1.5.1). Catalysed by dGTPase: BBC0122_012270.
  Deoxyguanosine <=> dGMP. dGMP + H2O <=> Deoxyguanosine + Orthophosphate (R01968, EC 3.1.3.5, 3.1.3.89). Catalysed by 5'/3'-nucleotidase: BBC0122_009070; 5'-nucleotidase: BBC0122_008410.
  Dihydrofolate <=> Folate. Dihydrofolate + NAD+ <=> Folate + NADH + H+ (R02235, EC 1.5.1.3). Catalysed by dihydrofolate reductase: BBC0122_010120.
  Folate <=> Tetrahydrofolate. Tetrahydrofolate + 2 NAD+ <=> Folate + 2 NADH + 2 H+ (R00937, EC 1.5.1.3). Catalysed by dihydrofolate reductase: BBC0122_010120.
  Tetrahydrofolate <=> 10-Formyltetrahydrofolate. 10-Formyltetrahydrofolate + H2O <=> Formate + Tetrahydrofolate (R00944, EC 3.5.1.10). Catalysed by formyltetrahydrofolate deformylase: BBC0122_005580.
  Folinic acid <=> 5,10-Methenyltetrahydrofolate. ATP + Folinic acid + H+ <=> ADP + Orthophosphate + 5,10-Methenyltetrahydrofolate (R02301, EC 6.3.3.2). Catalysed by 5-formyltetrahydrofolate cyclo-ligase: BBC0122_022590.
  Tetrahydrofolate <=> 10-Formyltetrahydrofolate. L-Methionyl-tRNA + 10-Formyltetrahydrofolate <=> Tetrahydrofolate + N-Formylmethionyl-tRNA (R03940, EC 2.1.2.9). Catalysed by methionyl-tRNA formyltransferase: BBC0122_001650.
  Tetrahydrofolate <=> 5,10-Methenyltetrahydrofolate. 5'-Phosphoribosylglycinamide + 5,10-Methenyltetrahydrofolate + H2O <=> 5'-Phosphoribosyl-N-formylglycinamide + Tetrahydrofolate (R04326, EC 2.1.2.2). Catalysed by phosphoribosylglycinamide formyltransferase 1: BBC0122_012440.
  Folate <=> Tetrahydrofolate. Tetrahydrofolate + 2 NADP+ <=> Folate + 2 NADPH + 2 H+ (R00940, EC 1.5.1.3). Catalysed by dihydrofolate reductase: BBC0122_010120.
  Dihydrofolate <=> Folate. Dihydrofolate + NADP+ <=> Folate + NADPH + H+ (R02236, EC 1.5.1.3). Catalysed by dihydrofolate reductase: BBC0122_010120.
  L-Methionine <=> Methanethiol. O-Acetyl-L-homoserine + Methanethiol <=> L-Methionine + Acetate (R00651, EC 2.5.1.49). Catalysed by O-acetylhomoserine (thiol)-lyase: BBC0122_011250.
  Thiosulfate <=> Sulfite. Thiosulfate + Cyanide ion <=> Sulfite + Thiocyanate (R01931, EC 2.8.1.1). Catalysed by thiosulfate/3-mercaptopyruvate sulfurtransferase: BBC0122_014620.
  Adenosine <=> Adenine. Adenosine + Orthophosphate <=> Adenine + alpha-D-Ribose 1-phosphate (R01561, EC 2.4.2.1). Catalysed by purine-nucleoside/S-methyl-5'-thioadenosine phosphorylase / adenosine deaminase: BBC0122_016430.
  AMP <=> Adenine. AMP + Diphosphate <=> Adenine + 5-Phospho-alpha-D-ribose 1-diphosphate (R00190, EC 2.4.2.7). Catalysed by adenine phosphoribosyltransferase: BBC0122_016520.
  ATP <=> AMP. ATP + H2O <=> AMP + Diphosphate (R00087, EC 3.6.1.9). Catalysed by nucleoside triphosphate diphosphatase: BBC0122_010530.
  dATP <=> dADP. dATP + Pyruvate <=> dADP + Phosphoenolpyruvate (R01138, EC 2.7.1.40). Catalysed by pyruvate kinase: BBC0122_022830.
  dADP <=> dAMP. ATP + dAMP <=> ADP + dADP (R01547, EC 2.7.4.3). Catalysed by adenylate kinase: BBC0122_013900.
  dAMP <=> Deoxyadenosine. dAMP + H2O <=> Deoxyadenosine + Orthophosphate (R02088, EC 3.1.3.5, 3.1.3.89). Catalysed by 5'/3'-nucleotidase: BBC0122_009070; 5'-nucleotidase: BBC0122_008410.
  Methanesulfonic acid <=> Sulfite. Methanesulfonic acid + Reduced FMN + Oxygen <=> FMN + Sulfite + H2O + Formaldehyde (R10206, EC 1.14.14.34, 1.14.14.5). Catalysed by FMN reductase: BBC0122_019840.
  Cob(II)yrinate a,c diamide <=> Cob(I)yrinate a,c diamide. 2 Cob(II)yrinate a,c diamide + Reduced FMN <=> 2 Cob(I)yrinate a,c diamide + FMN + 2 H+ (R05218, EC 1.16.8.-). Catalysed by cob(II)yrinic acid a,c-diamide reductase: BBC0122_012540.
  Cob(I)yrinate a,c diamide <=> Adenosyl cobyrinate a,c diamide. Cob(I)yrinate a,c diamide + ATP <=> Adenosyl cobyrinate a,c diamide + Triphosphate (R05220, EC 2.5.1.17). Catalysed by cob(I)alamin adenosyltransferase: BBC0122_000170; cob(I)alamin adenosyltransferase: BBC0122_013530.
  1-(5'-Phosphoribosyl)-5-amino-4-imidazolecarboxamide <=> 5-Amino-4-imidazolecarboxyamide. 1-(5'-Phosphoribosyl)-5-amino-4-imidazolecarboxamide + Diphosphate <=> 5-Amino-4-imidazolecarboxyamide + 5-Phospho-alpha-D-ribose 1-diphosphate (R04378, EC 2.4.2.7). Catalysed by adenine phosphoribosyltransferase: BBC0122_016520.
  IMP <=> Hypoxanthine. IMP + Diphosphate <=> Hypoxanthine + 5-Phospho-alpha-D-ribose 1-diphosphate (R01132, EC 2.4.2.8). Catalysed by hypoxanthine phosphoribosyltransferase: BBC0122_023300.
  Dimethylallyl diphosphate <=> tRNA containing 6-isopentenyladenosine. Dimethylallyl diphosphate + tRNA adenine <=> Diphosphate + tRNA containing 6-isopentenyladenosine (R01122, EC 2.5.1.75). Catalysed by tRNA dimethylallyltransferase: BBC0122_010180.
  D-Fructose 1-phosphate <=> Glycerone phosphate. D-Fructose 1-phosphate <=> Glycerone phosphate + D-Glyceraldehyde (R02568, EC 4.1.2.13). Catalysed by fructose-bisphosphate aldolase, class I: BBC0122_022770.
  D-Fructose 1-phosphate <=> D-Fructose 1,6-bisphosphate. ATP + D-Fructose 1-phosphate <=> ADP + D-Fructose 1,6-bisphosphate (R13203, EC 2.7.1.56). Catalysed by 1-phosphofructokinase: BBC0122_017450.
  D-Mannose <=> D-Mannose 6-phosphate. Protein N(pi)-phospho-L-histidine + D-Mannose <=> Protein histidine + D-Mannose 6-phosphate (R02630, EC 2.7.1.191). Catalysed by mannose PTS system EIIA component: BBC0122_001580.
  D-Fructose <=> D-Fructose 1-phosphate. Protein N(pi)-phospho-L-histidine + D-Fructose <=> Protein histidine + D-Fructose 1-phosphate (R03232, EC 2.7.1.202). Catalysed by fructose PTS system EIIBC or EIIC component: BBC0122_017440.
  beta-D-Glucose <=> beta-D-Glucose 6-phosphate. ATP + beta-D-Glucose <=> ADP + beta-D-Glucose 6-phosphate (R01600, EC 2.7.1.2). Catalysed by glucokinase: BBC0122_018270.
  CTP <=> CMP. CTP + H2O <=> CMP + Diphosphate (R00515, EC 3.6.1.9, 3.6.1.-). Catalysed by nucleoside triphosphate diphosphatase: BBC0122_010530; nucleoside triphosphate pyrophosphatase: BBC0122_000020, BBC0122_022040.
  CMP <=> Cytidine. CMP + H2O <=> Cytidine + Orthophosphate (R00511, EC 3.1.3.5). Catalysed by 5'/3'-nucleotidase: BBC0122_009070.
  CDP <=> CMP. ATP + CMP <=> ADP + CDP (R00512, EC 2.7.4.25). Catalysed by CMP/dCMP kinase: BBC0122_002470.
  dCTP <=> dUTP. dCTP + H2O <=> dUTP + Ammonia (R02325, EC 3.5.4.13). Catalysed by dCTP deaminase: BBC0122_003320.
  dUDP <=> dUMP. ATP + dUMP <=> ADP + dUDP (R02098, EC 2.7.4.9). Catalysed by dTMP kinase: BBC0122_011680.
  D-Lysine <=> 6-Amino-2-oxohexanoate. D-Lysine + 2-Oxo acid <=> 6-Amino-2-oxohexanoate + D-Amino acid (R02851, EC 2.6.1.21). Catalysed by D-alanine transaminase: BBC0122_024270.
  L-Serine <=> Dehydroalanine. L-Serine <=> Dehydroalanine + H2O (R00590, EC 4.3.1.17). Catalysed by L-serine dehydratase: BBC0122_009790.
  L-Serine <=> 5,10-Methylenetetrahydromethanopterin. L-Serine + 5,6,7,8-Tetrahydromethanopterin <=> 5,10-Methylenetetrahydromethanopterin + Glycine + H2O (R09099, EC 2.1.2.1). Catalysed by glycine hydroxymethyltransferase: BBC0122_010290.
  N-Acetyl-D-glucosamine <=> N-Acetyl-alpha-D-glucosamine 1-phosphate. N-Acetyl-D-glucosamine + ATP <=> N-Acetyl-alpha-D-glucosamine 1-phosphate + ADP (R08968, EC 2.7.1.162, 2.7.1.-). Catalysed by N-acetylmuramate 1-kinase: BBC0122_001370.
  Chitobiose <=> N-Acetyl-D-glucosamine. Chitobiose + H2O <=> 2 N-Acetyl-D-glucosamine (R00022, EC 3.2.1.52). Catalysed by beta-N-acetylhexosaminidase: BBC0122_009000.
  Uroporphyrinogen I <=> Coproporphyrinogen I. Uroporphyrinogen I <=> Coproporphyrinogen I + 4 CO2 (R04972, EC 4.1.1.37). Catalysed by uroporphyrinogen decarboxylase: BBC0122_024710.
  Heme <=> Heme O. Heme + H2O + trans,trans-Farnesyl diphosphate <=> Heme O + Diphosphate (R07411, EC 2.5.1.141). Catalysed by heme o synthase: BBC0122_007160, BBC0122_007170.
  Heme O <=> Heme A. Heme O + H2O + 2 Acceptor <=> Heme A + 2 Reduced acceptor (R07412, EC 1.17.99.9). Catalysed by heme a synthase: BBC0122_010270.
  Hydroxyproline <=> L-1-Pyrroline-3-hydroxy-5-carboxylate. Hydroxyproline + NAD+ <=> L-1-Pyrroline-3-hydroxy-5-carboxylate + NADH + H+ (R03291, EC 1.5.1.2). Catalysed by pyrroline-5-carboxylate reductase: BBC0122_018050, BBC0122_018060.
  Hydroxyproline <=> L-1-Pyrroline-3-hydroxy-5-carboxylate. Hydroxyproline + NADP+ <=> L-1-Pyrroline-3-hydroxy-5-carboxylate + NADPH + H+ (R03293, EC 1.5.1.2). Catalysed by pyrroline-5-carboxylate reductase: BBC0122_018050, BBC0122_018060.
  alpha-D-Ribose 1-phosphate <=> D-Ribose 5-phosphate (R01057, EC 5.4.2.2). Catalysed by phosphoglucomutase: BBC0122_004870.
  UMP <=> UTP. UTP + H2O <=> UMP + Diphosphate (R00662, EC 3.6.1.9, 3.6.1.-). Catalysed by nucleoside triphosphate diphosphatase: BBC0122_010530; nucleoside triphosphate pyrophosphatase: BBC0122_000020, BBC0122_022040.
  UMP <=> Uridine. UMP + H2O <=> Uridine + Orthophosphate (R00963, EC 3.1.3.5). Catalysed by 5'/3'-nucleotidase: BBC0122_009070.
  UMP <=> Uracil. UMP + Diphosphate <=> Uracil + 5-Phospho-alpha-D-ribose 1-diphosphate (R00966, EC 2.4.2.9). Catalysed by uracil phosphoribosyltransferase: BBC0122_002060.
  Riboflavin <=> FMN. FMN + H2O <=> Riboflavin + Orthophosphate (R00548, EC 3.1.3.2). Catalysed by 4-phytase / acid phosphatase: BBC0122_017370; acid phosphatase (class A): BBC0122_006230.
  Thiamin diphosphate <=> Thiamin triphosphate. Thiamin diphosphate + ADP <=> Thiamin triphosphate + AMP (R11319, EC 2.7.4.3). Catalysed by adenylate kinase: BBC0122_013900.
  Inositol 1-phosphate <=> myo-Inositol. Inositol 1-phosphate + H2O <=> myo-Inositol + Orthophosphate (R01185, EC 3.1.3.25). Catalysed by myo-inositol-1(or 4)-monophosphatase: BBC0122_003400, BBC0122_022650.
  2,4,6/3,5-Pentahydroxycyclohexanone <=> 3D-3,5/4-Trihydroxycyclohexane-1,2-dione. 2,4,6/3,5-Pentahydroxycyclohexanone <=> 3D-3,5/4-Trihydroxycyclohexane-1,2-dione + H2O (R02782, EC 4.2.1.44). Catalysed by inosose dehydratase: BBC0122_003880.
  3D-3,5/4-Trihydroxycyclohexane-1,2-dione <=> 5-Deoxy-D-glucuronate. 3D-3,5/4-Trihydroxycyclohexane-1,2-dione + H2O <=> 5-Deoxy-D-glucuronate (R08603, EC 3.7.1.22). Catalysed by 3D-(3,5/4)-trihydroxycyclohexane-1,2-dione acylhydrolase (decyclizing): BBC0122_003830.
  Menaquinone <=> Menaquinol. Menaquinone + H+ + NADH <=> Menaquinol + NAD+ (R02964, EC 1.6.5.2). Catalysed by NAD(P)H dehydrogenase (quinone): BBC0122_019920.
  4-Hydroxybenzoate <=> 4-Hydroxybenzaldehyde. 4-Hydroxybenzaldehyde + NAD+ + H2O <=> 4-Hydroxybenzoate + NADH + H+ (R01293, EC 1.2.1.28). Catalysed by benzaldehyde dehydrogenase (NAD): BBC0122_014970.
  4-Hydroxybenzoate <=> 3,4-Dihydroxybenzoate. 4-Hydroxybenzoate + Oxygen + NADPH + H+ <=> 3,4-Dihydroxybenzoate + NADP+ + H2O (R01298, EC 1.14.13.2). Catalysed by p-hydroxybenzoate 3-monooxygenase: BBC0122_014550.
  2-Polyprenyl-6-methoxyphenol <=> 2-Polyprenyl-6-methoxy-1,4-benzoquinone. 2-Polyprenyl-6-methoxyphenol + Oxygen <=> 2-Polyprenyl-6-methoxy-1,4-benzoquinone + H2O (R08773, EC 1.14.13.-). Catalysed by 2-octaprenyl-6-methoxyphenol hydroxylase: BBC0122_010210, BBC0122_023450.
  2-Polyprenyl-6-methoxy-1,4-benzoquinone <=> 2-Polyprenyl-3-methyl-6-methoxy-1,4-benzoquinone. 2-Polyprenyl-6-methoxy-1,4-benzoquinone + S-Adenosyl-L-methionine <=> 2-Polyprenyl-3-methyl-6-methoxy-1,4-benzoquinone + S-Adenosyl-L-homocysteine (R08774). Catalysed by demethylmenaquinone methyltransferase / 2-methoxy-6-polyprenyl-1,4-benzoquinol methylase: BBC0122_002050.
  Links Ubiquinol and Ubiquinone. 2 Ubiquinol + Oxygen + 4 H+ <=> 2 Ubiquinone + 2 H2O + 4 H+ (R11325, EC 7.1.1.7). Catalysed by cytochrome bd ubiquinol oxidase subunit I: BBC0122_020330; cytochrome bd ubiquinol oxidase subunit II: BBC0122_020340.
  Links Ubiquinol and Ubiquinone. 2 Ubiquinol + Oxygen + 8 H+ <=> 2 Ubiquinone + 2 H2O + 8 H+ (R11335, EC 7.1.1.3). Catalysed by cytochrome o ubiquinol oxidase subunit II: BBC0122_002760; cytochrome o ubiquinol oxidase subunit I: BBC0122_002770.
  Carboxynorspermidine <=> Norspermidine. Carboxynorspermidine <=> Norspermidine + CO2 (R09082, EC 4.1.1.96). Catalysed by carboxynorspermidine decarboxylase: BBC0122_024450.
  meso-2,6-Diaminoheptanedioate <=> UDP-N-acetylmuramoyl-L-alanyl-gamma-D-glutamyl-meso-2,6-diaminopimelate. ATP + UDP-N-acetylmuramoyl-L-alanyl-D-glutamate + meso-2,6-Diaminoheptanedioate <=> ADP + Orthophosphate + UDP-N-acetylmuramoyl-L-alanyl-gamma-D-glutamyl-meso-2,6-diaminopimelate (R02788, EC 6.3.2.13). Catalysed by UDP-N-acetylmuramoyl-L-alanyl-D-glutamate--2,6-diaminopimelate ligase: BBC0122_015430.
  UDP-N-acetylmuramoyl-L-alanyl-gamma-D-glutamyl-meso-2,6-diaminopimelate <=> UDP-N-acetylmuramoyl-L-alanyl-D-glutamyl-6-carboxy-L-lysyl-D-alanyl-D-alanine. ATP + UDP-N-acetylmuramoyl-L-alanyl-gamma-D-glutamyl-meso-2,6-diaminopimelate + D-Alanyl-D-alanine <=> ADP + Orthophosphate + UDP-N-acetylmuramoyl-L-alanyl-D-glutamyl-6-carboxy-L-lysyl-D-alanyl-D-alanine (R04617, EC 6.3.2.10). Catalysed by UDP-N-acetylmuramoyl-tripeptide--D-alanyl-D-alanine ligase: BBC0122_015420.
  UDP-N-acetylmuramoyl-L-alanyl-D-glutamyl-6-carboxy-L-lysyl-D-alanyl-D-alanine <=> Undecaprenyl-diphospho-N-acetylmuramoyl-L-alanyl-D-glutamyl-meso-2,6-diaminopimeloyl-D-alanyl-D-alanine. UDP-N-acetylmuramoyl-L-alanyl-D-glutamyl-6-carboxy-L-lysyl-D-alanyl-D-alanine + di-trans,poly-cis-Undecaprenyl phosphate <=> UMP + Undecaprenyl-diphospho-N-acetylmuramoyl-L-alanyl-D-glutamyl-meso-2,6-diaminopimeloyl-D-alanyl-D-alanine (R05630, EC 2.7.8.13). Catalysed by phospho-N-acetylmuramoyl-pentapeptide-transferase: BBC0122_015410.
  Undecaprenyl-diphospho-N-acetylmuramoyl-L-alanyl-D-glutamyl-meso-2,6-diaminopimeloyl-D-alanyl-D-alanine <=> Undecaprenyl-diphospho-N-acetylmuramoyl-(N-acetylglucosamine)-L-alanyl-D-glutamyl-meso-2,6-diaminopimeloyl-D-alanyl-D-alanine. Undecaprenyl-diphospho-N-acetylmuramoyl-L-alanyl-D-glutamyl-meso-2,6-diaminopimeloyl-D-alanyl-D-alanine + UDP-N-acetyl-alpha-D-glucosamine <=> Undecaprenyl-diphospho-N-acetylmuramoyl-(N-acetylglucosamine)-L-alanyl-D-glutamyl-meso-2,6-diaminopimeloyl-D-alanyl-D-alanine + UDP (R05032, EC 2.4.1.227). Catalysed by UDP-N-acetylglucosamine--N-acetylmuramyl-(pentapeptide) pyrophosphoryl-undecaprenol N-acetylglucosamine transferase: BBC0122_015380.
  UDP-glucose <=> D-Glucose 1-phosphate. UDP-glucose + H2O <=> UMP + D-Glucose 1-phosphate (R00287, EC 3.6.1.9). Catalysed by nucleoside triphosphate diphosphatase: BBC0122_010530.
  D-Glucuronolactone <=> D-Glucarate. D-Glucuronolactone + NAD+ + 2 H2O <=> D-Glucarate + NADH + H+ (R02957, EC 1.2.1.3). Catalysed by aldehyde dehydrogenase (NAD+): BBC0122_021570.
  O-Succinyl-L-homoserine <=> L-Homocysteine. O-Succinyl-L-homoserine + Hydrogen sulfide <=> L-Homocysteine + Succinate (R01288, EC 2.5.1.-). Catalysed by O-succinylhomoserine sulfhydrylase: BBC0122_003330.
  Indole-3-acetaldehyde <=> Indole-3-acetate. Indole-3-acetaldehyde + NAD+ + H2O <=> Indole-3-acetate + NADH + H+ (R02678, EC 1.2.1.3). Catalysed by aldehyde dehydrogenase (NAD+): BBC0122_021570.
  Phenylacetyl-CoA <=> Phenylacetic acid. Phenylacetyl-CoA + H2O <=> Phenylacetic acid + CoA (R09840, EC 3.1.2.-). Catalysed by acyl-CoA thioesterase: BBC0122_014840.
  3-Oxoadipyl-CoA <=> 3-Oxoadipate. Succinyl-CoA + 3-Oxoadipate <=> Succinate + 3-Oxoadipyl-CoA (R02990, EC 2.8.3.6). Catalysed by 3-oxoadipate CoA-transferase, alpha subunit: BBC0122_004230; 3-oxoadipate CoA-transferase, beta subunit: BBC0122_004220.
  3-Hydroxyanthranilate <=> Cinnavalininate. 2 3-Hydroxyanthranilate + 4 Oxygen <=> Cinnavalininate + 2 Superoxide + 2 Hydrogen peroxide + 2 H+ (R02670, EC 1.11.1.6). Catalysed by catalase: BBC0122_005940.
  Nicotinate D-ribonucleotide <=> Nicotinate. Nicotinate D-ribonucleotide + Diphosphate + ADP + Orthophosphate <=> Nicotinate + 5-Phospho-alpha-D-ribose 1-diphosphate + ATP + H2O + H+ (R01724, EC 6.3.4.21). Catalysed by nicotinate phosphoribosyltransferase: BBC0122_002340.
  Nicotinate <=> Nicotinamide. Nicotinamide + H2O <=> Nicotinate + Ammonia (R01268, EC 3.5.1.19). Catalysed by nicotinamidase/pyrazinamidase: BBC0122_015630.
  Nicotinate D-ribonucleotide <=> Deamino-NAD+. Deamino-NAD+ + H2O <=> AMP + Nicotinate D-ribonucleotide (R03004, EC 3.6.1.22, 3.6.1.9). Catalysed by NAD+ diphosphatase: BBC0122_003130; nucleoside triphosphate diphosphatase: BBC0122_010530.
  Nicotinate D-ribonucleotide <=> Nicotinate D-ribonucleoside. Nicotinate D-ribonucleotide + H2O <=> Nicotinate D-ribonucleoside + Orthophosphate (R03346, EC 3.1.3.5). Catalysed by 5'/3'-nucleotidase: BBC0122_009070.
  NAD+ <=> NADP+. ATP + NAD+ <=> ADP + NADP+ (R00104, EC 2.7.1.23). Catalysed by NAD+ kinase: BBC0122_011010.
  NAD+ <=> Nicotinamide. NAD+ + Histone N6-acetyl-L-lysine + H2O <=> Nicotinamide + Histone-L-lysine + O-Acetyl-ADP-ribose + H+ (R10633, EC 2.3.1.286). Catalysed by NAD-dependent protein deacetylase/lipoamidase: BBC0122_022150.
  NAD+ <=> Nicotinamide. NAD+ + Protein N6-acetyl-L-lysine + H2O <=> Nicotinamide + Protein lysine + O-Acetyl-ADP-ribose + H+ (R10634, EC 2.3.1.286). Catalysed by NAD-dependent protein deacetylase/lipoamidase: BBC0122_022150.
  NAD+ <=> NADP+. NADPH + NAD+ + H+ <=> NADP+ + NADH + H+ (R13176, EC 7.1.1.1). Catalysed by proton-translocating NAD(P)+ transhydrogenase subunit alpha: BBC0122_021130, BBC0122_021140; proton-translocating NAD(P)+ transhydrogenase subunit beta: BBC0122_021150.
  dGDP <=> dGTP. dGTP + Pyruvate <=> dGDP + Phosphoenolpyruvate (R01858, EC 2.7.1.40). Catalysed by pyruvate kinase: BBC0122_022830.
  dGDP <=> dGMP. ATP + dGMP <=> ADP + dGDP (R02090, EC 2.7.4.8). Catalysed by guanylate kinase: BBC0122_008750.
